# Cardiolipin Biosynthesis CL(a-13:0/18:2(9Z,11Z)/i-18:0/a-25:0)[rac] (SMP0406791)

Organism: Mus musculus
Category: Metabolite Pathway / Metabolic

## Summary
Cardiolipin (CL) is an important component of the inner mitochondrial membrane where it constitutes about 20% of the total lipid composition. It is essential for the optimal function of numerous enzymes that are involved in mitochondrial energy metabolism (Wikipedia). Cardiolipin biosynthesis occurs mainly in the mitochondria, but there also exists an alternative synthesis route for CDP-diacylglycerol that takes place in the endoplasmic reticulum. This second route may supplement this pathway. All membrane-localized enzymes are coloured dark green in the image. First, dihydroxyacetone phosphate (or glycerone phosphate) from glycolysis is used by the cytosolic enzyme glycerol-3-phosphate dehydrogenase [NAD(+)] to synthesize sn-glycerol 3-phosphate. Second, the mitochondrial outer membrane enzyme glycerol-3-phosphate acyltransferase esterifies an acyl-group to the sn-1 position of sn-glycerol 3-phosphate to form 1-acyl-sn-glycerol 3-phosphate (lysophosphatidic acid or LPA). Third, the enzyme 1-acyl-sn-glycerol-3-phosphate acyltransferase converts LPA into phosphatidic acid (PA or 1,2-diacyl-sn-glycerol 3-phosphate) by esterifying an acyl-group to the sn-2 position of the glycerol backbone. PA is then transferred to the inner mitochondrial membrane to continue cardiolipin synthesis. Fourth, magnesium-dependent phosphatidate cytidylyltransferase catalyzes the conversion of PA into CDP-diacylglycerol. Fifth, CDP-diacylglycerol--glycerol-3-phosphate 3-phosphatidyltransferase synthesizes phosphatidylglycerophosphate (PGP). Sixth, phosphatidylglycerophosphatase and protein-tyrosine phosphatase dephosphorylates PGP to form phosphatidylglycerol (PG). Last, cardiolipin synthase catalyzes the synthesis of cardiolipin by transferring a phosphatidyl group from a second CDP-diacylglycerol to PG. It requires a divalent metal cation cofactor.

## Reactions among these elements
1. Dihydroxyacetone phosphate + NADH => Glycerol 3-phosphate + NAD; catalyst: Glycerol-3-phosphate dehydrogenase [NAD(+)], cytoplasmic (Gpd1)
2. Anteisotridecanoyl-CoA + Glycerol 3-phosphate => Coenzyme A + LysoPA(a-13:0/0:0); catalyst: Glycerol-3-phosphate acyltransferase
3. LysoPA(a-13:0/0:0) + (9Z,11Z)-Octadecadienoyl-CoA => PA(a-13:0/18:2(9Z,11Z)) + Coenzyme A; catalyst: 1-Acyl-sn-glycerol-3-phosphate acyltransferase epsilon
4. Cytidine triphosphate + PA(a-13:0/18:2(9Z,11Z)) => Pyrophosphate + CDP-DG(a-13:0/18:2(9Z,11Z)); catalyst: Phosphatidate cytidylyltransferase 2
5. CDP-DG(a-13:0/18:2(9Z,11Z)) + Glycerol 3-phosphate => PGP(a-13:0/18:2(9Z,11Z)) + Cytidine monophosphate; catalyst: CDP-diacylglycerol--glycerol-3-phosphate 3-phosphatidyltransferase, mitochondrial

## Proteins
Glycerol-3-phosphate dehydrogenase [NAD(+)], cytoplasmic (Gpd1, P13707); Glycerol-3-phosphate dehydrogenase [NAD(+)], cytoplasmic (Gpd1, Q5DTS5); 1-Acyl-sn-glycerol-3-phosphate acyltransferase epsilon (Agpat5, Q9D1E8); 1-acyl-sn-glycerol-3-phosphate acyltransferase epsilon (Agpat5, Q8CGN6); Phosphatidate cytidylyltransferase 2 (Cds2, Q99L43); Phosphatidate cytidylyltransferase 2 (Cds2, Q6NSU1); CDP-diacylglycerol--glycerol-3-phosphate 3-phosphatidyltransferase, mitochondrial (Pgs1, Q8BHF7); CDP-diacylglycerol--glycerol-3-phosphate 3-phosphatidyltransferase, mitochondrial (Pgs1, Q8R4R7); Phosphatidylglycerophosphatase and protein-tyrosine phosphatase 1 (Ptpmt1, Q66GT5); Phosphatidylglycerophosphatase and protein-tyrosine phosphatase 1 (Ptpmt1, Q9D622); Glycerol-3-phosphate acyltransferase; Cardiolipin synthase

## Genes in the diagram
Gpam, Crls1

## Metabolites
(9Z,11Z)-Octadecadienoyl-CoA; Anteisotridecanoyl-CoA; CDP-DG(a-13:0/18:2(9Z,11Z)); CDP-DG(i-18:0/a-25:0); Coenzyme A; Cytidine monophosphate; Cytidine triphosphate; Dihydroxyacetone phosphate; Glycerol 3-phosphate; Hydrogen Ion; LysoPA(a-13:0/0:0); NAD; NADH; PA(a-13:0/18:2(9Z,11Z)); PG(16:0/16:0); PGP(a-13:0/18:2(9Z,11Z)); Phosphate; Pyrophosphate; Water

## References
PMID 3027100, PMID 3755721, PMID 3015943, PMID 1721057, PMID 16682971, PMID 16141072